One subsystem of BC (cumbof/muODE), a genome-scale metabolic model of an organism or community that the file does not name: 18 reactions and 5 genes.

1. NAD+ phosphohydrolase, EC 3.6.1.23, 3.6.1.9
   H2O + NAD => 2 H+ + AMP + Nicotinamide ribonucleotide  (cytosol)
   Genes: CP022412_2_3268 or CP022412_2_963

2. Nicotinamide ribonucleotide phosphohydrolase, EC 3.1.3.5
   H2O + Nicotinamide ribonucleotide => Phosphate + N-Ribosylnicotinamide  (cytosol)
   Genes: CP022412_2_1333

3. NADP+ 2'-phosphohydrolase, EC 3.1.3.2, 3.1.3.1
   H2O + NADP => Phosphate + NAD  (cytosol)
   Genes: CP022412_2_3405 or CP022412_2_372

4. Adenosine 5'-monophosphate phosphohydrolase, EC 3.1.3.5
   H2O + AMP => Phosphate + Adenosine  (cytosol)
   Genes: CP022412_2_1333

5. Cytidine-5'-monophosphate phosphohydrolase, EC 3.1.3.5
   H2O + CMP => Phosphate + Cytidine  (cytosol)
   Genes: CP022412_2_1333

6. Uridine 5'-monophosphate phosphohydrolase, EC 3.1.3.5
   H2O + UMP => Phosphate + Uridine  (cytosol)
   Genes: CP022412_2_1333

7. Inosine 5'-monophosphate phosphohydrolase, EC 3.1.3.5
   H2O + IMP => Phosphate + Inosine  (cytosol)
   Genes: CP022412_2_1333

8. Guanosine 5'-monophosphate phosphohydrolase, EC 3.1.3.5
   H2O + GMP => Phosphate + Guanosine  (cytosol)
   Genes: CP022412_2_1333

9. Thymidylate 5'-phosphohydrolase, EC 3.1.3.5
   H2O + dTMP => Phosphate + Thymidine  (cytosol)
   Genes: CP022412_2_1333

10. 2'-Deoxycytidine 5'-monophosphate phosphohydrolase, EC 3.1.3.5
   H2O + dCMP => Phosphate + Deoxycytidine  (cytosol)
   Genes: CP022412_2_1333

11. 2'-Deoxyguanosine 5'-monophosphate phosphohydrolase, EC 3.1.3.5
   H2O + dGMP => Phosphate + Deoxyguanosine  (cytosol)
   Genes: CP022412_2_1333

12. 2'-Deoxyadenosine 5'-monophosphate phosphohydrolase, EC 3.1.3.5
   H2O + dAMP => Phosphate + Deoxyadenosine  (cytosol)
   Genes: CP022412_2_1333

13. 2'-Deoxyuridine 5'-monophosphate phosphohydrolase, EC 3.1.3.5
   H2O + dUMP => Phosphate + Deoxyuridine  (cytosol)
   Genes: CP022412_2_1333

14. Xanthosine 5'-phosphate phosphohydrolase, EC 3.1.3.5
   H2O + XMP => Phosphate + Xanthosine  (cytosol)
   Genes: CP022412_2_1333

15. Deamino-NAD+ nucleotidohydrolase, EC 3.6.1.23, 3.6.1.9
   H2O + Deamido-NAD => 2 H+ + AMP + Nicotinate ribonucleotide  (cytosol)
   Genes: CP022412_2_3268 or CP022412_2_963

16. Nicotinate D-ribonucleotide phosphohydrolase, EC 3.1.3.5
   H2O + Nicotinate ribonucleotide => Phosphate + Nicotinate D-ribonucleoside  (cytosol)
   Genes: CP022412_2_1333

17. 5'-ribonucleotide phosphohydrolase, EC 3.1.3.5
   H2O + 5'-Ribonucleotide => H+ + Phosphate + Ribonucleoside  (cytosol)
   Genes: CP022412_2_1333

18. 5'-nucleotidase (dIMP), EC 3.1.3.5
   H2O + dIMP => Phosphate + Deoxyinosine  (cytosol)
   Genes: CP022412_2_1333

Genes: CP022412_2_3268, CP022412_2_963, CP022412_2_3405, CP022412_2_372, CP022412_2_1333

Subsystem: NAD salvage pathway III (to nicotinamide riboside)